Carbon fixation in photosynthetic organisms in Desulfocapsa sulfexigens (strain DSM 10523 / SB164P1)
Subsystem of Path2Models BMID000000142358, a genome-scale metabolic model of Desulfocapsa sulfexigens (strain DSM 10523 / SB164P1). It holds 17 reactions and 17 genes.
The model assigns no subsystems; reactions are grouped by the KEGG pathway of their KEGG reaction, so a group may be only a fragment of its pathway. Arrows are two-way because the pipeline did not curate directions.

- glycerone phosphate <=> D-glyceraldehyde 3-phosphate in the intracellular. D-glyceraldehyde-3-phosphate aldose-ketose-isomerase (EC 5.3.1.1), encoded by UWK_00786 or UWK_01623.
- H(+) + NADH(2-) + 3-phosphonato-D-glyceroyl phosphate(4-) <=> D-glyceraldehyde 3-phosphate + NAD(+) + phosphate in the intracellular. D-glyceraldehyde-3-phosphate:NAD+ oxidoreductase (phosphorylating) (EC 1.2.1.12, 1.2.1.13, 1.2.1.59), encoded by UWK_00789 or UWK_01687.
- sedoheptulose 7-phosphate(2-) + D-glyceraldehyde 3-phosphate <=> D-xylulose 5-phosphate(2-) + D-ribose 5-phosphate in the intracellular. Sedoheptulose-7-phosphate:D-glyceraldehyde-3-phosphate glycolaldehyde transferase (EC 2.2.1.1), encoded by UWK_02797.
- D-ribulose 5-phosphate(2-) <=> D-ribose 5-phosphate in the intracellular. D-ribose-5-phosphate aldose-ketose-isomerase (EC 5.3.1.20, 5.3.1.6), encoded by UWK_02572.
- D-xylulose 5-phosphate(2-) <=> D-ribulose 5-phosphate(2-) in the intracellular. D-Ribulose-5-phosphate 3-epimerase (EC 5.1.3.1), encoded by UWK_01631.
- D-xylulose 5-phosphate(2-) + D-erythrose 4-phosphate(2-) <=> D-glyceraldehyde 3-phosphate + beta-D-fructofuranose 6-phosphate(2-) in the intracellular. D-Fructose 6-phosphate:D-glyceraldehyde-3-phosphate glycolaldehyde transferase (EC 2.2.1.1), encoded by UWK_02797.
- H(+) + 3-phosphonato-D-glyceroyl phosphate(4-) + NADPH <=> NADP(+) + D-glyceraldehyde 3-phosphate + phosphate in the intracellular. D-glyceraldehyde-3-phosphate:NADP+ oxidoreductase (phosphorylating) (EC 1.2.1.13, 1.2.1.59), encoded by UWK_00789 or UWK_01687.
- H(+) + oxaloacetate + NADPH <=> NADP(+) + (S)-malate in the intracellular. (S)-malate:NADP+ oxidoreductase (EC 1.1.1.299, 1.1.1.82), encoded by UWK_03173.
- H(+) + NADH(2-) + oxaloacetate <=> NAD(+) + (S)-malate in the intracellular. (S)-malate:NAD+ oxidoreductase (EC 1.1.1.299, 1.1.1.37, 1.1.1.38), encoded by UWK_03173.
- NAD(+) + (S)-malate <=> NADH(2-) + CO(2) + pyruvate in the intracellular. (S)-malate:NAD+ oxidoreductase (decarboxylating) (EC 1.1.1.38, 1.1.1.39, 1.1.1.40, 4.1.1.3), encoded by UWK_03166.
- H(+) + oxaloacetate + phosphate <=> CO(2) + H2O + phosphoenolpyruvate in the intracellular. phosphate:oxaloacetate carboxy-lyase (adding phosphate;phosphoenolpyruvate-forming) (EC 4.1.1.31), encoded by UWK_00606.
- CO(2) + ADP + phosphoenolpyruvate <=> ATP + oxaloacetate in the intracellular. ATP:oxaloacetate carboxy-lyase (transphosphorylating;phosphoenolpyruvate-forming) (EC 4.1.1.49), encoded by UWK_00606.
- oxaloacetate + L-glutamate <=> 2-oxoglutarate + L-aspartate(1-) in the intracellular. L-Aspartate:2-oxoglutarate aminotransferase (EC 2.6.1.1), encoded by UWK_02201.
- pyruvate + L-glutamate <=> 2-oxoglutarate + L-alanine zwitterion in the intracellular. L-Alanine:2-oxoglutarate aminotransferase (EC 2.6.1.2), encoded by UWK_01182 or UWK_02201.
- pyruvate + ATP + phosphate <=> H(+) + diphosphate(3-) + AMP + phosphoenolpyruvate in the intracellular. ATP:pyruvate,phosphate phosphotransferase (EC 2.7.9.1), encoded by UWK_01688.
- H2O + D-fructofuranose 1,6-bisphosphate(4-) <=> beta-D-fructofuranose 6-phosphate(2-) + phosphate in the intracellular. D-Fructose-1,6-bisphosphate 1-phosphohydrolase (EC 3.1.3.11), encoded by UWK_03194 or UWK_03195 or UWK_01908.
- 3-phosphonato-D-glyceroyl phosphate(4-) + ADP <=> 3-phospho-D-glycerate + ATP in the intracellular. ATP:3-phospho-D-glycerate 1-phosphotransferase (EC 2.7.2.3), encoded by UWK_00787.